filtered-Reactions.tbl (DriesClose/Validation-PaRMMoSaHN): menaquinol-4 biosynthesis I
Organism: an organism or community that the file does not name
3 reactions and 1 gene.

- S-Adenosyl-L-methionine + Demethylphylloquinone => H+ + S-Adenosyl-homocysteine + Vitamin K1 in the cytosol. rxn04674 (EC 2.1.1.163), encoded by MAHDIM_09405.
- S-Adenosyl-L-methionine + 2-Demethylmenaquinol 8 => H+ + S-Adenosyl-homocysteine + Menaquinol 8 in the cytosol. S-adenosylmethione:2-demthylmenaquinole methyltransferase (menaquinone 8) (EC 2.1.1.163), encoded by MAHDIM_09405.
- S-Adenosyl-L-methionine + 2-[(2E,6E,10E,14E,18E)-3,7,11,15,19,23-hexamethyltetracosa-2,6,10,14,18,22-hexaen-1-yl]naphthalene-1,4-diol => H+ + S-Adenosyl-homocysteine + Menaquinol6 in the cytosol. RXN-9220 (EC 2.1.1.163), encoded by MAHDIM_09405.